Organism: Helicobacter pullorum MIT 98-5489
Category: Metabolite Pathway / Metabolic
Propagated by homology from SMP0000845

Summary:
D-allose can be used as source of carbon for E.coli. D-allose is imported into E.coli by D-allose ABC transporter without phosphorylation. Allose-6-phosphate isomerase and allulose-6-phosphate 3-epimerase catalyze the remaining reactions resulting in D-allulose 6 phosphate and Beta-D-fructofuranose 6-phosphate respectively. Once Beta D fructofuranose 6-phosphate is synthesized, it can be used in the glycolysis and pyruvatedehydrogenase pathway.

Pathway: D-Allulose Degradation (SMP0406655)